L-methionine biosynthesis I in Bacteroidales bacterium CF
Subsystem of 1400053.0 (lanl/friendlyNets), a genome-scale metabolic model of Bacteroidales bacterium CF. It holds 3 reactions.
The model file names no subsystems; reactions are grouped by the subsystem or pathway that their identifiers have in BiGG, VMH, KEGG or MetaCyc, so a group may be only a fragment of its pathway.

1. rxn42332_c0
   (2R)-2-azaniumyl-4-{[(2R)-2-azaniumyl-2-carboxylatoethyl]sulfanyl}butanoate → Homocysteine + Dehydroalanine  (cytosol)

2. rxn41492_c0
   Dehydroalanine → 2-iminiopropanoate  (cytosol)

3. rxn44493_c0
   H2O + 2-iminiopropanoate → NH3 + Pyruvate  (cytosol)